Cardiolipin Biosynthesis CL(i-12:0/a-13:0/i-19:0/i-21:0)[rac] (SMP0357281)

Organism: Homo sapiens
Category: Metabolite Pathway / Metabolic

Description
Cardiolipin (CL) is an important component of the inner mitochondrial membrane where it constitutes about 20% of the total lipid composition. It is essential for the optimal function of numerous enzymes that are involved in mitochondrial energy metabolism (Wikipedia). Cardiolipin biosynthesis occurs mainly in the mitochondria, but there also exists an alternative synthesis route for CDP-diacylglycerol that takes place in the endoplasmic reticulum. This second route may supplement this pathway. All membrane-localized enzymes are coloured dark green in the image. First, dihydroxyacetone phosphate (or glycerone phosphate) from glycolysis is used by the cytosolic enzyme glycerol-3-phosphate dehydrogenase [NAD(+)] to synthesize sn-glycerol 3-phosphate. Second, the mitochondrial outer membrane enzyme glycerol-3-phosphate acyltransferase esterifies an acyl-group to the sn-1 position of sn-glycerol 3-phosphate to form 1-acyl-sn-glycerol 3-phosphate (lysophosphatidic acid or LPA). Third, the enzyme 1-acyl-sn-glycerol-3-phosphate acyltransferase converts LPA into phosphatidic acid (PA or 1,2-diacyl-sn-glycerol 3-phosphate) by esterifying an acyl-group to the sn-2 position of the glycerol backbone. PA is then transferred to the inner mitochondrial membrane to continue cardiolipin synthesis. Fourth, magnesium-dependent phosphatidate cytidylyltransferase catalyzes the conversion of PA into CDP-diacylglycerol. Fifth, CDP-diacylglycerol--glycerol-3-phosphate 3-phosphatidyltransferase synthesizes phosphatidylglycerophosphate (PGP). Sixth, phosphatidylglycerophosphatase and protein-tyrosine phosphatase dephosphorylates PGP to form phosphatidylglycerol (PG). Last, cardiolipin synthase catalyzes the synthesis of cardiolipin by transferring a phosphatidyl group from a second CDP-diacylglycerol to PG. It requires a divalent metal cation cofactor.

Reactions among these elements
1. Dihydroxyacetone phosphate + NADH => Glycerol 3-phosphate + NAD; enzyme: Glycerol-3-phosphate dehydrogenase [NAD(+)], cytoplasmic (GPD1)
2. Isododecanoyl-CoA + Glycerol 3-phosphate => Coenzyme A + LysoPA(i-12:0/0:0); enzyme: Glycerol-3-phosphate acyltransferase (GPAM)
3. LysoPA(i-12:0/0:0) + Anteisotridecanoyl-CoA => PA(i-12:0/a-13:0) + Coenzyme A; enzyme: 1-Acyl-sn-glycerol-3-phosphate acyltransferase epsilon (AGPAT5)
4. Cytidine triphosphate + PA(i-12:0/a-13:0) => Pyrophosphate + CDP-DG(i-12:0/a-13:0); enzyme: Phosphatidate cytidylyltransferase 2 (CDS2)
5. CDP-DG(i-12:0/a-13:0) + Glycerol 3-phosphate => PGP(i-12:0/a-13:0) + Cytidine monophosphate; enzyme: CDP-diacylglycerol--glycerol-3-phosphate 3-phosphatidyltransferase, mitochondrial (PGS1)

Proteins
Glycerol-3-phosphate dehydrogenase [NAD(+)], cytoplasmic (GPD1, P21695); 1-Acyl-sn-glycerol-3-phosphate acyltransferase epsilon (AGPAT5, Q9NUQ2); Phosphatidate cytidylyltransferase 2 (CDS2, O95674); CDP-diacylglycerol--glycerol-3-phosphate 3-phosphatidyltransferase, mitochondrial (PGS1, Q32NB8); Phosphatidylglycerophosphatase and protein-tyrosine phosphatase 1 (PTPMT1, Q8WUK0); Cardiolipin synthase (CRLS1, Q9UJA2); Glycerol-3-phosphate acyltransferase

Genes in the diagram
GPAM

Metabolites
Anteisotridecanoyl-CoA; CDP-DG(i-12:0/a-13:0); CDP-DG(i-19:0/i-21:0); Coenzyme A; Cytidine monophosphate; Cytidine triphosphate; Dihydroxyacetone phosphate; Glycerol 3-phosphate; Hydrogen Ion; Isododecanoyl-CoA; LysoPA(i-12:0/0:0); NAD; NADH; PA(i-12:0/a-13:0); PG(16:0/16:0); PGP(i-12:0/a-13:0); Phosphate; Pyrophosphate; Water

References
PMID 16678169, PMID 21173190, PMID 22409430, PMID 18238778, PMID 16460752, PMID 24549054, PMID 7772607, PMID 14702039, PMID 17974005